Limonene and pinene degradation in Secundilactobacillus paracollinoides
Subsystem of Lactobacillus paracollinoides strain TMW 1.1979 (Tjmoutinho/Lactobacillus), a genome-scale metabolic model of Secundilactobacillus paracollinoides. It holds 3 reactions and 2 genes.
The model file names no subsystems; reactions are grouped by the subsystem or pathway that their identifiers have in BiGG, VMH, KEGG or MetaCyc, so a group may be only a fragment of its pathway.

1. trans-2-Methyl-5-isopropylhexa-2,5-dienal dehydrogenase, EC 1.2.1.-
   H2O + NAD + trans-2-Methyl-5-isopropylhexa-2,5-dienal ⇌ NADH + 2 H+ + trans-2-Methyl-5-isopropylhexa-2,5-dienoic acid  (cytosol)
   Genes: 240427_._19_._peg_._1634

2. cis-2-Methyl-5-isopropylhexa-2,5-dienal dehydrogenase, EC 1.2.1.-
   H2O + NAD + cis-2-Methyl-5-isopropylhexa-2,5-dienal ⇌ NADH + 2 H+ + cis-2-Methyl-5-isopropylhexa-2,5-dienoic acid  (cytosol)
   Genes: 240427_._19_._peg_._1634

3. rxn04238, EC 3.7.1.-
   H2O + 4-Isopropenyl-2-oxy-cyclohexanecarboxyl-CoA ⇌ H+ + 3-Isopropenylpimelyl-CoA  (cytosol)
   Genes: 240427_._19_._peg_._1560